# Folate transport and metabolism - Vibrio sp. B1Z05
KEGG pathway viq04981
Organism: Vibrio sp. B1Z05 (Prokaryotes > Bacteria > other Gammaproteobacteria > Vibrio)
Genes are placed on KEGG's reference pathway by orthology. The organism may not use every step.
Only part of this genome's gene assignments is listed here.
Class: Organismal Systems > Digestive system

Genes:
  glyA (QV280_03045): glycine hydroxymethyltransferase [K00600; EC 2.1.2.1]
